A KEGG organism pathway
Organism: Synechococcus sp. CC9902 (Prokaryotes > Bacteria > Cyanobacteriota > Synechococcus)
Projected from a reference pathway through KEGG orthologs, so not all of it need apply to this organism.

Reactions
  Enzyme N6-(dihydrolipoyl)lysine => Enzyme N6-(lipoyl)lysine. Enzyme N6-(dihydrolipoyl)lysine + NAD+ <=> Enzyme N6-(lipoyl)lysine + NADH + H+ (R07618, EC 1.8.1.4). Catalysed by dihydrolipoyl dehydrogenase: Syncc9902_1530.
  4-Trimethylammoniobutanal => 4-Trimethylammoniobutanoate. 4-Trimethylammoniobutanal + NAD+ + H2O <=> 4-Trimethylammoniobutanoate + NADH + H+ (R03283, EC 1.2.1.3). Catalysed by aldehyde dehydrogenase (NAD+): Syncc9902_1838.

The pathway described above: Lysine degradation - Synechococcus sp. CC9902
KEGG pathway sye00310
Class: Metabolism > Amino acid metabolism
